Metabolic pathways - Rhodoferax sediminis CHu59-6-5 (part 8 of 9)
KEGG pathway rhf01100
Organism: Rhodoferax sediminis CHu59-6-5 (Prokaryotes > Bacteria > Betaproteobacteria > Rhodoferax)
The steps and any description are KEGG's general ones. This genome's genes are matched to them by orthology.

Further reactions:
- 4-Hydroxybenzoate <=> 3,4-Dihydroxybenzoate. 4-Hydroxybenzoate + Oxygen + NADPH + H+ <=> 3,4-Dihydroxybenzoate + NADP+ + H2O (R01298, EC 1.14.13.2). Catalysed by p-hydroxybenzoate 3-monooxygenase: EUB48_07550, pobA (EUB48_11140).
- 2-Polyprenyl-6-methoxy-1,4-benzoquinone <=> 2-Polyprenyl-3-methyl-6-methoxy-1,4-benzoquinone. 2-Polyprenyl-6-methoxy-1,4-benzoquinone + S-Adenosyl-L-methionine <=> 2-Polyprenyl-3-methyl-6-methoxy-1,4-benzoquinone + S-Adenosyl-L-homocysteine (R08774). Catalysed by demethylmenaquinone methyltransferase / 2-methoxy-6-polyprenyl-1,4-benzoquinol methylase: ubiE.
- 2-Polyprenyl-3-methyl-6-methoxy-1,4-benzoquinone <=> 2-Polyprenyl-3-methyl-5-hydroxy-6-methoxy-1,4-benzoquinone. 2-Polyprenyl-3-methyl-6-methoxy-1,4-benzoquinone + Reduced acceptor + Oxygen <=> 2-Polyprenyl-3-methyl-5-hydroxy-6-methoxy-1,4-benzoquinone + Acceptor + H2O (R08775, EC 1.14.13.-). Catalysed by 3-demethoxyubiquinol 3-hydroxylase: coq7.
- Links Ubiquinol and Ubiquinone. 2 Ubiquinol + Oxygen + 4 H+ <=> 2 Ubiquinone + 2 H2O + 4 H+ (R11325, EC 7.1.1.7). Catalysed by cytochrome bd ubiquinol oxidase subunit I: EUB48_13185; cytochrome bd ubiquinol oxidase subunit II: cydB (EUB48_13180).
- meso-2,6-Diaminoheptanedioate <=> UDP-N-acetylmuramoyl-L-alanyl-gamma-D-glutamyl-meso-2,6-diaminopimelate. ATP + UDP-N-acetylmuramoyl-L-alanyl-D-glutamate + meso-2,6-Diaminoheptanedioate <=> ADP + Orthophosphate + UDP-N-acetylmuramoyl-L-alanyl-gamma-D-glutamyl-meso-2,6-diaminopimelate (R02788, EC 6.3.2.13). Catalysed by UDP-N-acetylmuramoyl-L-alanyl-D-glutamate--2,6-diaminopimelate ligase: EUB48_18405.
- UDP-N-acetylmuramoyl-L-alanyl-gamma-D-glutamyl-meso-2,6-diaminopimelate <=> UDP-N-acetylmuramoyl-L-alanyl-D-glutamyl-6-carboxy-L-lysyl-D-alanyl-D-alanine. ATP + UDP-N-acetylmuramoyl-L-alanyl-gamma-D-glutamyl-meso-2,6-diaminopimelate + D-Alanyl-D-alanine <=> ADP + Orthophosphate + UDP-N-acetylmuramoyl-L-alanyl-D-glutamyl-6-carboxy-L-lysyl-D-alanyl-D-alanine (R04617, EC 6.3.2.10). Catalysed by UDP-N-acetylmuramoyl-tripeptide--D-alanyl-D-alanine ligase: murF (EUB48_18400).
- UDP-N-acetylmuramoyl-L-alanyl-D-glutamyl-6-carboxy-L-lysyl-D-alanyl-D-alanine <=> Undecaprenyl-diphospho-N-acetylmuramoyl-L-alanyl-D-glutamyl-meso-2,6-diaminopimeloyl-D-alanyl-D-alanine. UDP-N-acetylmuramoyl-L-alanyl-D-glutamyl-6-carboxy-L-lysyl-D-alanyl-D-alanine + di-trans,poly-cis-Undecaprenyl phosphate <=> UMP + Undecaprenyl-diphospho-N-acetylmuramoyl-L-alanyl-D-glutamyl-meso-2,6-diaminopimeloyl-D-alanyl-D-alanine (R05630, EC 2.7.8.13). Catalysed by phospho-N-acetylmuramoyl-pentapeptide-transferase: EUB48_18395.
- Undecaprenyl-diphospho-N-acetylmuramoyl-L-alanyl-D-glutamyl-meso-2,6-diaminopimeloyl-D-alanyl-D-alanine <=> Undecaprenyl-diphospho-N-acetylmuramoyl-(N-acetylglucosamine)-L-alanyl-D-glutamyl-meso-2,6-diaminopimeloyl-D-alanyl-D-alanine. Undecaprenyl-diphospho-N-acetylmuramoyl-L-alanyl-D-glutamyl-meso-2,6-diaminopimeloyl-D-alanyl-D-alanine + UDP-N-acetyl-alpha-D-glucosamine <=> Undecaprenyl-diphospho-N-acetylmuramoyl-(N-acetylglucosamine)-L-alanyl-D-glutamyl-meso-2,6-diaminopimeloyl-D-alanyl-D-alanine + UDP (R05032, EC 2.4.1.227). Catalysed by UDP-N-acetylglucosamine--N-acetylmuramyl-(pentapeptide) pyrophosphoryl-undecaprenol N-acetylglucosamine transferase: murG (EUB48_18380).
- UDP-glucose <=> alpha,alpha'-Trehalose 6-phosphate. UDP-glucose + alpha-D-Glucose 6-phosphate <=> UDP + alpha,alpha'-Trehalose 6-phosphate (R02737, EC 2.4.1.15). Catalysed by trehalose 6-phosphate synthase: otsA (EUB48_18675).
- alpha,alpha'-Trehalose 6-phosphate <=> alpha,alpha-Trehalose. alpha,alpha'-Trehalose 6-phosphate + H2O <=> alpha,alpha-Trehalose + Orthophosphate (R02778, EC 3.1.3.12). Catalysed by trehalose 6-phosphate phosphatase: otsB (EUB48_18665).
- D-Glucuronolactone <=> D-Glucarate. D-Glucuronolactone + NAD+ + 2 H2O <=> D-Glucarate + NADH + H+ (R02957, EC 1.2.1.3). Catalysed by aldehyde dehydrogenase (NAD+): EUB48_09645, EUB48_15895.
- D-Glucarate <=> 5-Dehydro-4-deoxy-D-glucarate. D-Glucarate <=> 5-Dehydro-4-deoxy-D-glucarate + H2O (R02752, EC 4.2.1.40). Catalysed by glucarate dehydratase: gudD (EUB48_13025).
- 5-Dehydro-4-deoxy-D-glucarate <=> 2,5-Dioxopentanoate. 5-Dehydro-4-deoxy-D-glucarate <=> 2,5-Dioxopentanoate + H2O + CO2 (R02279, EC 4.2.1.41). Catalysed by 5-dehydro-4-deoxyglucarate dehydratase: kdgD (EUB48_13030).
- 2,5-Dioxopentanoate <=> 2-Oxoglutarate. 2,5-Dioxopentanoate + NAD+ + H2O <=> 2-Oxoglutarate + NADH + H+ (R11768, EC 1.2.1.-). Catalysed by alpha-ketoglutaric semialdehyde dehydrogenase: EUB48_13020.
- D-Glucarate <=> 2-Dehydro-3-deoxy-D-glucarate. D-Glucarate <=> 2-Dehydro-3-deoxy-D-glucarate + H2O (R08056, EC 4.2.1.40). Catalysed by glucarate dehydratase: gudD.
- L-Arabinonate <=> 2-Dehydro-3-deoxy-L-arabinonate. L-Arabinonate <=> 2-Dehydro-3-deoxy-L-arabinonate + H2O (R02522, EC 4.2.1.25). Catalysed by L-arabonate dehydrase: EUB48_14685.
- O-Succinyl-L-homoserine <=> L-Homocysteine. O-Succinyl-L-homoserine + Hydrogen sulfide <=> L-Homocysteine + Succinate (R01288, EC 2.5.1.-). Catalysed by O-succinylhomoserine sulfhydrylase: EUB48_16795.
- Indole-3-acetaldehyde <=> Indole-3-acetate. Indole-3-acetaldehyde + NAD+ + H2O <=> Indole-3-acetate + NADH + H+ (R02678, EC 1.2.1.3). Catalysed by aldehyde dehydrogenase (NAD+): EUB48_09645, EUB48_15895.
- (Indol-3-yl)acetamide <=> Indole-3-acetate. (Indol-3-yl)acetamide + H2O <=> Indole-3-acetate + Ammonia (R03096, EC 3.5.1.4, 3.5.1.-). Catalysed by amidase: EUB48_19030; indoleacetamide hydrolase: iaaH (EUB48_12815).
- (Indol-3-yl)acetamide <=> 3-Indoleacetonitrile. (Indol-3-yl)acetamide <=> 3-Indoleacetonitrile + H2O (R04020, EC 4.2.1.84). Catalysed by nitrile hydratase subunit alpha: nthA (EUB48_00770); nitrile hydratase subunit beta: nthB (EUB48_00765).
- 3-Indoleacetonitrile <=> Indole-3-acetate. 3-Indoleacetonitrile + 2 H2O <=> Indole-3-acetate + Ammonia (R03093, EC 3.5.5.1). Catalysed by nitrilase: EUB48_12795.
- Benzoyl-CoA <=> Benzoate. ATP + Benzoate + CoA <=> AMP + Diphosphate + Benzoyl-CoA (R01422, EC 6.2.1.25). Catalysed by benzoate-CoA ligase: EUB48_04930.
- 4-Hydroxybenzoyl-CoA <=> 4-Hydroxybenzoate. 4-Hydroxybenzoyl-CoA + H2O <=> 4-Hydroxybenzoate + CoA (R01301, EC 3.1.2.23). Catalysed by 4-hydroxybenzoyl-CoA thioesterase: EUB48_13075.
- Phenylacetyl-CoA <=> Phenylacetic acid. Phenylacetyl-CoA + H2O <=> Phenylacetic acid + CoA (R09840, EC 3.1.2.-). Catalysed by acyl-CoA thioesterase: paaI (EUB48_18155).
- 3-Oxoadipate <=> 2-Maleylacetate. 3-Oxoadipate + NAD+ <=> 2-Maleylacetate + NADH + H+ (R02988, EC 1.3.1.32). Catalysed by maleylacetate reductase: EUB48_01180.
- 3-Oxoadipate <=> 2-Maleylacetate. 3-Oxoadipate + NADP+ <=> 2-Maleylacetate + NADPH + H+ (R02989, EC 1.3.1.32). Catalysed by maleylacetate reductase: EUB48_01180.
- L-Formylkynurenine <=> Formylanthranilate. L-Formylkynurenine + H2O <=> Formylanthranilate + L-Alanine (R03936, EC 3.7.1.3). Catalysed by kynureninase: kynU.
- Formylanthranilate <=> Anthranilate. Formylanthranilate + H2O <=> Formate + Anthranilate (R00988, EC 3.5.1.9). Catalysed by arylformamidase: kynB.
- Anthranilate <=> L-Kynurenine. L-Kynurenine + H2O <=> Anthranilate + L-Alanine (R00987, EC 3.7.1.3). Catalysed by kynureninase: kynU.
- 3-Hydroxyanthranilate <=> Cinnavalininate. 2 3-Hydroxyanthranilate + 4 Oxygen <=> Cinnavalininate + 2 Superoxide + 2 Hydrogen peroxide + 2 H+ (R02670, EC 1.11.1.6). Catalysed by catalase: EUB48_07260.
- Nicotinate D-ribonucleotide <=> Nicotinate. Nicotinate D-ribonucleotide + Diphosphate + ADP + Orthophosphate <=> Nicotinate + 5-Phospho-alpha-D-ribose 1-diphosphate + ATP + H2O + H+ (R01724, EC 6.3.4.21). Catalysed by nicotinate phosphoribosyltransferase: pncB (EUB48_12670).
- Nicotinate D-ribonucleotide <=> Nicotinate D-ribonucleoside. Nicotinate D-ribonucleotide + H2O <=> Nicotinate D-ribonucleoside + Orthophosphate (R03346, EC 3.1.3.5). Catalysed by 5'-nucleotidase: EUB48_02750; 5'/3'-nucleotidase: surE.
- NAD+ <=> NADP+. ATP + NAD+ <=> ADP + NADP+ (R00104, EC 2.7.1.23). Catalysed by NAD+ kinase: EUB48_06095.
- NAD+ <=> NADP+. NADPH + NAD+ + H+ <=> NADP+ + NADH + H+ (R13176, EC 7.1.1.1). Catalysed by proton-translocating NAD(P)+ transhydrogenase subunit alpha: EUB48_00965, EUB48_00970, EUB48_16390, EUB48_16395; proton-translocating NAD(P)+ transhydrogenase subunit beta: EUB48_00975, EUB48_16400.
- dGDP <=> dGTP. dGTP + Pyruvate <=> dGDP + Phosphoenolpyruvate (R01858, EC 2.7.1.40). Catalysed by pyruvate kinase: pyk.
- dGDP <=> dGMP. ATP + dGMP <=> ADP + dGDP (R02090, EC 2.7.4.8). Catalysed by guanylate kinase: EUB48_06170.
- Links Enzyme N6-(lipoyl)lysine + 4-Methyl-2-oxopentanoate and [Dihydrolipoyllysine-residue (2-methylpropanoyl)transferase] S-(3-methylbutanoyl)dihydrolipoyllysine. 4-Methyl-2-oxopentanoate + Enzyme N6-(lipoyl)lysine <=> [Dihydrolipoyllysine-residue (2-methylpropanoyl)transferase] S-(3-methylbutanoyl)dihydrolipoyllysine + CO2 (R01702, EC 1.2.4.4). Catalysed by 2-oxoisovalerate dehydrogenase E1 component subunit alpha: EUB48_11545; 2-oxoisovalerate dehydrogenase E1 component subunit beta: EUB48_11540.
- L-Alanine <=> Pyruvate. L-Alanine + NAD+ + H2O <=> Pyruvate + Ammonia + NADH + H+ (R00396, EC 1.4.1.1). Catalysed by alanine dehydrogenase: ald (EUB48_11585).
- Formate <=> CO2. Formate + NAD+ <=> H+ + CO2 + NADH (R00519, EC 1.17.1.9). Catalysed by formate dehydrogenase major subunit: EUB48_04965, EUB48_04995; formate dehydrogenase iron-sulfur subunit: EUB48_05000; formate dehydrogenase subunit gamma: EUB48_05010; formate dehydrogenase beta subunit: EUB48_04960.
- 4-Guanidinobutanamide <=> 4-Guanidinobutanoate. 4-Guanidinobutanamide + H2O <=> 4-Guanidinobutanoate + Ammonia (R03180, EC 3.5.1.4). Catalysed by amidase: EUB48_19030.
- D-Arginine <=> 5-Guanidino-2-oxopentanoate. D-Arginine + 2-Oxo acid <=> 5-Guanidino-2-oxopentanoate + D-Amino acid (R02924, EC 2.6.1.21). Catalysed by D-alanine transaminase: EUB48_20090.
- Indole <=> L-Tryptophan. L-Serine + Indole <=> L-Tryptophan + H2O (R00674, EC 4.2.1.20). Catalysed by tryptophan synthase alpha chain: EUB48_17375; tryptophan synthase beta chain: trpB.
- Pyridoxal phosphate <=> Pyridoxamine phosphate. Pyridoxamine phosphate + H2O + Oxygen <=> Pyridoxal phosphate + Ammonia + Hydrogen peroxide (R00277, EC 1.4.3.5). Catalysed by pyridoxamine 5'-phosphate oxidase: pdxH.
- D-Glucono-1,5-lactone <=> beta-D-Glucose. beta-D-Glucose + NAD+ <=> D-Glucono-1,5-lactone + NADH + H+ (R01520, EC 1.1.1.47). Catalysed by glucose 1-dehydrogenase: EUB48_14720.
- D-Glucono-1,5-lactone <=> beta-D-Glucose. beta-D-Glucose + NADP+ <=> D-Glucono-1,5-lactone + NADPH + H+ (R01521, EC 1.1.1.47). Catalysed by glucose 1-dehydrogenase: EUB48_14720.
- D-Gluconic acid <=> 6-Phospho-D-gluconate. ATP + D-Gluconic acid <=> ADP + 6-Phospho-D-gluconate (R01737, EC 2.7.1.12). Catalysed by gluconokinase: EUB48_02570.
- Thymine <=> Thymidine. Thymidine + Orthophosphate <=> Thymine + 2-Deoxy-D-ribose 1-phosphate (R01570, EC 2.4.2.2, 2.4.2.4). Catalysed by thymidine phosphorylase: EUB48_12640; purine/pyrimidine-nucleoside phosphorylase: EUB48_16840.
- dTTP <=> dTMP. dTTP + H2O <=> dTMP + Diphosphate (R11323, EC 3.6.1.-). Catalysed by nucleoside triphosphate pyrophosphatase: EUB48_10825.
- Thymidine <=> dTMP. dTMP + H2O <=> Thymidine + Orthophosphate (R01569, EC 3.1.3.5). Catalysed by 5'-nucleotidase: EUB48_02750; 5'/3'-nucleotidase: surE.
- 7,8-Diaminononanoate <=> 8-Amino-7-(carboxyamino)nonanoate. 7,8-Diaminononanoate + CO2 <=> 8-Amino-7-(carboxyamino)nonanoate (R12933, EC 6.3.3.3). Catalysed by dethiobiotin synthetase: bioD.
- Pimeloyl-CoA <=> 6-Carboxyhex-2-enoyl-CoA. Pimeloyl-CoA + NAD+ <=> 6-Carboxyhex-2-enoyl-CoA + NADH + H+ (R05311, EC 1.3.1.62). Catalysed by pimeloyl-CoA dehydrogenase small subunit: EUB48_05590.
- 3-Hydroxypimeloyl-CoA <=> 3-Oxopimeloyl-CoA. 3-Hydroxypimeloyl-CoA + NAD+ <=> 3-Oxopimeloyl-CoA + NADH + H+ (R05305, EC 1.1.1.35). Catalysed by 3-hydroxyacyl-CoA dehydrogenase / enoyl-CoA hydratase / 3-hydroxybutyryl-CoA epimerase: EUB48_11275; 3-hydroxyacyl-CoA dehydrogenase: EUB48_10480, EUB48_18745.
- 3-Oxopimeloyl-CoA <=> Glutaryl-CoA. 3-Oxopimeloyl-CoA + CoA <=> Glutaryl-CoA + Acetyl-CoA (R05586, EC 2.3.1.16). Catalysed by acetyl-CoA acyltransferase: EUB48_10475, EUB48_18740.
- Biotin <=> Biotinyl-5'-AMP. ATP + Biotin <=> Diphosphate + Biotinyl-5'-AMP (R01074, EC 6.3.4.15). Catalysed by BirA family transcriptional regulator, biotin operon repressor / biotin---[acetyl-CoA-carboxylase] ligase: EUB48_00405.
- Biotinyl-5'-AMP <=> Holo-[carboxylase]. Biotinyl-5'-AMP + Apo-[carboxylase] <=> AMP + Holo-[carboxylase] (R05145, EC 6.3.4.15). Catalysed by BirA family transcriptional regulator, biotin operon repressor / biotin---[acetyl-CoA-carboxylase] ligase: EUB48_00405.
- (S)-Allantoin <=> (R)(-)-Allantoin (R03925, EC 5.1.99.3). Catalysed by allantoin racemase: EUB48_20765.
- Urea <=> HCO3-. Urea + 2 H2O <=> HCO3- + 2 Ammonia (R13420, EC 3.5.1.5). Catalysed by urease subunit alpha: ureC (EUB48_13925); urease subunit beta: EUB48_13920; urease subunit gamma: EUB48_13915.
- HCO3- <=> CO2. HCO3- + H+ <=> CO2 + H2O (R10092, EC 4.2.1.1). Catalysed by carbonic anhydrase: EUB48_02000; carbonic anhydrase: EUB48_13630.
- Tetrahydrobiopterin <=> 4a-Hydroxytetrahydrobiopterin. L-Phenylalanine + Tetrahydrobiopterin + Oxygen <=> L-Tyrosine + 4a-Hydroxytetrahydrobiopterin (R07211, EC 1.14.16.1). Catalysed by phenylalanine-4-hydroxylase: EUB48_01915.
- 4a-Hydroxytetrahydrobiopterin <=> Dihydrobiopterin. 4a-Hydroxytetrahydrobiopterin <=> Dihydrobiopterin + H2O (R04734, EC 4.2.1.96). Catalysed by 4a-hydroxytetrahydrobiopterin dehydratase: EUB48_06350.
- Tetrahydrobiopterin <=> 7,8-Dihydrobiopterin. Tetrahydrobiopterin + NADP+ <=> 7,8-Dihydrobiopterin + NADPH + H+ (R11765, EC 1.5.1.3). Catalysed by dihydrofolate reductase: EUB48_06920.
- O-Acetyl-L-serine <=> S-Sulfo-L-cysteine. O-Acetyl-L-serine + Thiosulfate <=> S-Sulfo-L-cysteine + Acetate (R03132, EC 2.5.1.144). Catalysed by S-sulfo-L-cysteine synthase (O-acetyl-L-serine-dependent): cysM (EUB48_05710).
- Reduced FMN <=> Dimethylbenzimidazole. Reduced FMN + Oxygen <=> Dimethylbenzimidazole + D-Erythrose 4-phosphate + H2O (R09083, EC 1.13.11.79). Catalysed by 5,6-dimethylbenzimidazole synthase: bluB (EUB48_03070).
- Reduced FMN <=> Prenylated FMNH2. Dimethylallyl phosphate + Reduced FMN <=> Prenylated FMNH2 + Orthophosphate (R11225, EC 2.5.1.129). Catalysed by flavin prenyltransferase: EUB48_13240.
- 2-Hydroxy-5-carboxymethylmuconate semialdehyde <=> 5-Carboxymethyl-2-hydroxymuconate. 2-Hydroxy-5-carboxymethylmuconate semialdehyde + NADP+ + H2O <=> 5-Carboxymethyl-2-hydroxymuconate + NADPH + H+ (R04419, EC 1.1.1.312). Catalysed by 2-hydroxy-4-carboxymuconate semialdehyde hemiacetal dehydrogenase: EUB48_12920.
- 2-Hydroxyhepta-2,4-dienedioate <=> 2,4-Dihydroxyhept-2-enedioate. 2-Hydroxyhepta-2,4-dienedioate + H2O <=> 2,4-Dihydroxyhept-2-enedioate (R06897, EC 4.2.1.-). Catalysed by 2-oxo-hept-3-ene-1,7-dioate hydratase: hpaH (EUB48_20525).
- 2-Oxohept-3-enedioate <=> 2,4-Dihydroxyhept-2-enedioate. 2-Oxohept-3-enedioate + H2O <=> 2,4-Dihydroxyhept-2-enedioate (R04132, EC 4.2.1.-). Catalysed by 2-oxo-hept-3-ene-1,7-dioate hydratase: hpaH.
- S-(Hydroxymethyl)glutathione <=> S-Formylglutathione. S-(Hydroxymethyl)glutathione + NAD+ <=> S-Formylglutathione + NADH + H+ (R06983, EC 1.1.1.284). Catalysed by S-(hydroxymethyl)glutathione dehydrogenase / alcohol dehydrogenase: EUB48_13135.
- D-Galacturonate <=> D-Galactaro-1,5-lactone. D-Galacturonate + NAD+ <=> D-Galactaro-1,5-lactone + NADH + H+ (R10841, EC 1.1.1.203). Catalysed by uronate dehydrogenase: EUB48_13040.
- Molybdoenzyme molybdenum cofactor <=> Guanylyl molybdenum cofactor. Molybdoenzyme molybdenum cofactor + GTP <=> Guanylyl molybdenum cofactor + Diphosphate (R11581, EC 2.7.7.77). Catalysed by molybdenum cofactor guanylyltransferase: mobA (EUB48_09625).
- Molybdoenzyme molybdenum cofactor <=> Cytidylyl molybdenum cofactor. Molybdoenzyme molybdenum cofactor + CTP <=> Cytidylyl molybdenum cofactor + Diphosphate (R11582, EC 2.7.7.76). Catalysed by molybdenum cofactor cytidylyltransferase: EUB48_14780.
- 5-Oxoproline <=> L-Glutamate. ATP + 5-Oxoproline + 2 H2O <=> ADP + Orthophosphate + L-Glutamate (R00251, EC 3.5.2.9). Catalysed by 5-oxoprolinase (ATP-hydrolysing): EUB48_06745; 5-oxoprolinase (ATP-hydrolysing) subunit A: EUB48_18075; 5-oxoprolinase (ATP-hydrolysing) subunit C: EUB48_18080.
- Propanoate <=> Propanoyl-CoA. ATP + Propanoate + CoA <=> ADP + Orthophosphate + Propanoyl-CoA (R00920, EC 6.2.1.13). Catalysed by acetate---CoA ligase (ADP-forming): EUB48_15225, EUB48_15285, EUB48_16330.
- Propanoate <=> Propanoyl-CoA. ATP + Propanoate + CoA <=> AMP + Diphosphate + Propanoyl-CoA (R00925, EC 6.2.1.1, 6.2.1.17). Catalysed by acetyl-CoA synthetase: EUB48_04620, acs, acsA, EUB48_16880; propionyl-CoA synthetase: EUB48_11490.
- D-Tagatose 6-phosphate <=> D-Tagatose 1,6-bisphosphate. D-Tagatose 6-phosphate + ATP <=> D-Tagatose 1,6-bisphosphate + ADP (R03236, EC 2.7.1.11). Catalysed by 6-phosphofructokinase 2: EUB48_19095.
- D-Tagatose 6-phosphate <=> D-Tagatose 1,6-bisphosphate. CTP + D-Tagatose 6-phosphate <=> CDP + D-Tagatose 1,6-bisphosphate (R03237, EC 2.7.1.11). Catalysed by 6-phosphofructokinase 2: EUB48_19095.
- D-Tagatose 6-phosphate <=> D-Tagatose 1,6-bisphosphate. UTP + D-Tagatose 6-phosphate <=> UDP + D-Tagatose 1,6-bisphosphate (R03238, EC 2.7.1.11). Catalysed by 6-phosphofructokinase 2: EUB48_19095.
- D-Tagatose 6-phosphate <=> D-Tagatose 1,6-bisphosphate. ITP + D-Tagatose 6-phosphate <=> IDP + D-Tagatose 1,6-bisphosphate (R03239, EC 2.7.1.11). Catalysed by 6-phosphofructokinase 2: EUB48_19095.
- myo-Inositol 4-phosphate <=> myo-Inositol. myo-Inositol 4-phosphate + H2O <=> myo-Inositol + Orthophosphate (R01186, EC 3.1.3.25). Catalysed by myo-inositol-1(or 4)-monophosphatase: EUB48_14285.
- 4-Aminobutyraldehyde <=> 4-Aminobutanoate. 4-Aminobutyraldehyde + NADP+ + H2O <=> 4-Aminobutanoate + NADPH + H+ (R01986, EC 1.2.1.3). Catalysed by aldehyde dehydrogenase (NAD+): EUB48_09645, EUB48_15895.
- 4-Aminobutyraldehyde <=> 4-Aminobutanoate. 4-Aminobutyraldehyde + NAD+ + H2O <=> 4-Aminobutanoate + NADH + H+ (R02549, EC 1.2.1.3). Catalysed by aldehyde dehydrogenase (NAD+): EUB48_09645, EUB48_15895.
- 5-Hydroxy-N-formylkynurenine <=> 5-Hydroxykynurenine. 5-Hydroxy-N-formylkynurenine + H2O <=> 5-Hydroxykynurenine + Formate (R04911, EC 3.5.1.9). Catalysed by arylformamidase: kynB.
- 3,4-Dihydroxymandelaldehyde <=> 3,4-Dihydroxyphenylethyleneglycol. 3,4-Dihydroxyphenylethyleneglycol + NAD+ <=> 3,4-Dihydroxymandelaldehyde + NADH + H+ (R04880, EC 1.1.1.1). Catalysed by S-(hydroxymethyl)glutathione dehydrogenase / alcohol dehydrogenase: EUB48_13135; alcohol dehydrogenase, propanol-preferring: EUB48_08595.
- Creatinine <=> Creatine. Creatinine + H2O <=> Creatine (R01884, EC 3.5.2.10). Catalysed by creatinine amidohydrolase: EUB48_01745, EUB48_14300.
- L-Glutamate 5-semialdehyde <=> L-Glutamate. L-Glutamate 5-semialdehyde + NAD+ + H2O <=> L-Glutamate + NADH + H+ (R00245, EC 1.2.1.88). Catalysed by RHH-type transcriptional regulator, proline utilization regulon repressor / proline dehydrogenase / delta 1-pyrroline-5-carboxylate dehydrogenase: EUB48_19665.
- Parapyruvate <=> Pyruvate. Parapyruvate <=> 2 Pyruvate (R00008, EC 4.1.3.17). Catalysed by 4-hydroxy-4-methyl-2-oxoglutarate aldolase: ligK (EUB48_12940).
- Galactitol <=> D-Tagatose. Galactitol + NAD+ <=> D-Tagatose + NADH + H+ (R02928, EC 1.1.1.16). Catalysed by galactitol 2-dehydrogenase / sorbitol dehydrogenase: EUB48_05910.
- sn-Glycerol 3-phosphate <=> Glycerone phosphate. sn-Glycerol 3-phosphate + NAD+ <=> Glycerone phosphate + NADH + H+ (R00842, EC 1.1.1.94). Catalysed by glycerol-3-phosphate dehydrogenase (NAD(P)+): EUB48_04840.
- sn-Glycerol 3-phosphate <=> Glycerone phosphate. sn-Glycerol 3-phosphate + NADP+ <=> Glycerone phosphate + NADPH + H+ (R00844, EC 1.1.1.94). Catalysed by glycerol-3-phosphate dehydrogenase (NAD(P)+): EUB48_04840.
- sn-Glycerol 3-phosphate <=> Glycerol. ATP + Glycerol <=> ADP + sn-Glycerol 3-phosphate (R00847, EC 2.7.1.30). Catalysed by glycerol kinase: glpK (EUB48_19465).
- sn-Glycerol 3-phosphate <=> Glycerone phosphate. sn-Glycerol 3-phosphate + FAD <=> Glycerone phosphate + FADH2 (R00848, EC 1.1.5.3). Catalysed by glycerol-3-phosphate dehydrogenase: EUB48_19460; glycerol-3-phosphate dehydrogenase subunit C: EUB48_17735.
- sn-Glycerol 3-phosphate <=> 1-Acyl-sn-glycerol 3-phosphate. Acyl phosphate + sn-Glycerol 3-phosphate <=> 1-Acyl-sn-glycerol 3-phosphate + Orthophosphate (R12241, EC 2.3.1.275). Catalysed by acyl phosphate:glycerol-3-phosphate acyltransferase: plsY (EUB48_16865).
- 1,2-Diacyl-sn-glycerol <=> Phosphatidate. ATP + 1,2-Diacyl-sn-glycerol <=> ADP + Phosphatidate (R02240, EC 2.7.1.107). Catalysed by diacylglycerol kinase (ATP): EUB48_09705.
- CDP-diacylglycerol <=> Phosphatidylglycerophosphate. CDP-diacylglycerol + sn-Glycerol 3-phosphate <=> CMP + Phosphatidylglycerophosphate (R01801, EC 2.7.8.5). Catalysed by CDP-diacylglycerol---glycerol-3-phosphate 3-phosphatidyltransferase: pgsA (EUB48_12620).
- Cardiolipin <=> Phosphatidylglycerol. 2 Phosphatidylglycerol <=> Cardiolipin + Glycerol (R07390, EC 2.7.8.-). Catalysed by cardiolipin synthase A/B: clsB (EUB48_04735), EUB48_17615.
- Cardiolipin <=> Phosphatidylglycerol. Phosphatidylglycerol + Phosphatidylethanolamine <=> Cardiolipin + Ethanolamine (R11062, EC 2.7.8.-). Catalysed by cardiolipin synthase C: family.
- D-Glucose 6-phosphate <=> D-Glucose. ATP + D-Glucose <=> ADP + D-Glucose 6-phosphate (R00299, EC 2.7.1.2). Catalysed by glucokinase: EUB48_02480.
- D-Glucose 6-phosphate <=> D-Fructose 6-phosphate (R00771, EC 5.3.1.9). Catalysed by glucose-6-phosphate isomerase: EUB48_02925, EUB48_05750.
- D-Ornithine <=> 5-Amino-2-oxopentanoic acid. D-Ornithine + 2-Oxo acid <=> 5-Amino-2-oxopentanoic acid + D-Amino acid (R02459, EC 2.6.1.21). Catalysed by D-alanine transaminase: EUB48_20090.
- Glutathione <=> Cys-Gly. Glutathione + H2O <=> Cys-Gly + L-Glutamate (R00494, EC 3.4.19.13). Catalysed by gamma-glutamyltranspeptidase / glutathione hydrolase: EUB48_05425, ggt (EUB48_12720).
- Cys-Gly <=> Glycine + L-Cysteine. Cys-Gly + H2O <=> L-Cysteine + Glycine (R00899, EC 3.4.11.1, 3.4.11.2). Catalysed by leucyl aminopeptidase: EUB48_10125; aminopeptidase N: EUB48_16895.
- Glutathione <=> (5-L-Glutamyl)-L-amino acid. Glutathione + L-Amino acid <=> Cys-Gly + (5-L-Glutamyl)-L-amino acid (R01262, EC 2.3.2.2). Catalysed by gamma-glutamyltranspeptidase / glutathione hydrolase: EUB48_05425, ggt.
- Glutathione <=> R-S-Glutathione. RX + Glutathione <=> Halide + R-S-Glutathione (R03522, EC 2.5.1.18). Catalysed by glutathione S-transferase: EUB48_00415, EUB48_02510, EUB48_05135, EUB48_10885, EUB48_11240, EUB48_14515, EUB48_15365, EUB48_20275, EUB48_20875, gstA (EUB48_21055).
- R-S-Glutathione <=> R-S-Cysteinylglycine. R-S-Glutathione + H2O <=> R-S-Cysteinylglycine + L-Glutamate (R03916, EC 2.3.2.2). Catalysed by gamma-glutamyltranspeptidase / glutathione hydrolase: EUB48_05425, ggt.
- R-S-Cysteinylglycine <=> S-Substituted L-cysteine. R-S-Cysteinylglycine + H2O <=> S-Substituted L-cysteine + Glycine (R04951, EC 3.4.11.1, 3.4.11.2). Catalysed by leucyl aminopeptidase: EUB48_10125; aminopeptidase N: EUB48_16895.
- Glutathione disulfide <=> Glutathione. 2 Glutathione + NADP+ <=> Glutathione disulfide + NADPH + H+ (R00115, EC 1.8.1.7). Catalysed by glutathione reductase (NADPH): gorA (EUB48_19145).
- Glutathione <=> 5-Oxoproline + Cys-Gly. Glutathione <=> Cys-Gly + 5-Oxoproline (R11861, EC 4.3.2.7). Catalysed by glutathione-specific gamma-glutamylcyclotransferase: EUB48_00330, EUB48_14775.
- Glutathione disulfide <=> Glutathione. Hydrogen peroxide + 2 Glutathione <=> Glutathione disulfide + 2 H2O (R00274, EC 1.11.1.9). Catalysed by glutathione peroxidase: EUB48_20570.
- Glutathione disulfide <=> Glutathione. 2 Glutathione + ROOH <=> Glutathione disulfide + H2O + ROH (R12578, EC 1.11.1.27). Catalysed by glutaredoxin/glutathione-dependent peroxiredoxin: EUB48_20160.
- Nitroalkane <=> Nitrite. Ethylnitronate + Oxygen + Reduced FMN <=> Acetaldehyde + Nitrite + FMN + H2O (R00025, EC 1.13.12.16). Catalysed by nitronate monooxygenase: EUB48_05535, EUB48_13280, EUB48_20455.
- (R)-Malate <=> Pyruvate. (R)-Malate + NAD+ <=> Pyruvate + CO2 + NADH + H+ (R00215, EC 1.1.1.83). Catalysed by tartrate dehydrogenase/decarboxylase / D-malate dehydrogenase: EUB48_11175, EUB48_12610.
- 4-Carboxy-4-hydroxy-2-oxoadipate <=> Oxaloacetate. 4-Carboxy-4-hydroxy-2-oxoadipate <=> Oxaloacetate + Pyruvate (R00350, EC 4.1.3.17). Catalysed by 4-hydroxy-4-methyl-2-oxoglutarate aldolase: ligK.
- 4-Hydroxy-2-oxoglutarate <=> Glyoxylate. 4-Hydroxy-2-oxoglutarate <=> Pyruvate + Glyoxylate (R00470, EC 4.1.3.42). Catalysed by 2-dehydro-3-deoxyphosphogluconate aldolase / (4S)-4-hydroxy-2-oxoglutarate aldolase: eda.
- L-Asparagine <=> L-Aspartate. L-Asparagine + H2O <=> L-Aspartate + Ammonia (R00485, EC 3.5.1.1). Catalysed by L-asparaginase: EUB48_11005; L-asparaginase / beta-aspartyl-peptidase: EUB48_17090.
- Nitrile <=> Ammonia. Nitrile + 2 H2O <=> Carboxylate + Ammonia (R00540, EC 3.5.5.1). Catalysed by nitrilase: EUB48_12795.
- L-Asparagine <=> L-Aspartate. ATP + L-Aspartate + L-Glutamine + H2O <=> AMP + Diphosphate + L-Asparagine + L-Glutamate (R00578, EC 6.3.5.4). Catalysed by asparagine synthase (glutamine-hydrolysing): asnB (EUB48_18885).
- ITP <=> IMP. ITP + H2O <=> IMP + Diphosphate (R00720, EC 3.6.1.66). Catalysed by XTP/dITP diphosphohydrolase: rdgB.
- ITP <=> IDP. ATP + IDP <=> ADP + ITP (R00722, EC 2.7.4.6). Catalysed by nucleoside-diphosphate kinase: EUB48_11425.
- Ethanol <=> Acetaldehyde. Ethanol + NADP+ <=> Acetaldehyde + NADPH + H+ (R00746, EC 1.1.1.2). Catalysed by alcohol dehydrogenase (NADP+): EUB48_16470.
- Ethanol <=> Acetaldehyde. Ethanol + NAD+ <=> Acetaldehyde + NADH + H+ (R00754, EC 1.1.1.1). Catalysed by S-(hydroxymethyl)glutathione dehydrogenase / alcohol dehydrogenase: EUB48_13135; alcohol dehydrogenase, propanol-preferring: EUB48_08595; alcohol / (R,R)-butanediol / aldehyde dehydrogenase: EUB48_10555.
- Mannitol <=> D-Fructose. Mannitol + NAD+ <=> D-Fructose + NADH + H+ (R00868, EC 1.1.1.11). Catalysed by D-arabinitol 4-dehydrogenase: EUB48_05915.
- D-Sorbitol <=> D-Fructose. D-Sorbitol + NAD+ <=> D-Fructose + NADH + H+ (R00875, EC 1.1.1.-). Catalysed by galactitol 2-dehydrogenase / sorbitol dehydrogenase: EUB48_05910.
- D-Ribose <=> D-Ribose 5-phosphate. ATP + D-Ribose <=> ADP + D-Ribose 5-phosphate (R01051, EC 2.7.1.15). Catalysed by ribokinase: rbsK (EUB48_07220).
- ADP-ribose <=> D-Ribose 5-phosphate. ADP-ribose + H2O <=> AMP + D-Ribose 5-phosphate (R01054, EC 3.6.1.13, 3.6.1.-). Catalysed by ADP-ribose diphosphatase: EUB48_14065.
- Butanal <=> Butanoyl-CoA. Butanal + CoA + NAD+ <=> Butanoyl-CoA + NADH + H+ (R01172, EC 1.2.1.10). Catalysed by acetaldehyde dehydrogenase (acetylating): EUB48_20675.
